Listeria grayi DSM 20601 (opencobra/cobratoolbox): Citric acid cycle
Organism: Listeria grayi DSM 20601
9 reactions and 6 genes.

1. Aconitase (ACONT), EC 4.2.1.3
   Citrate <-> Isocitrate  (cytosol)
   Genes: 525367.9.peg.230

2. aconitase (half-reaction B, Isocitrate hydro-lyase) (ACONTb), EC 4.2.1.3
   cis-Aconitate + H2O <-> Isocitrate  (cytosol)
   Genes: 525367.9.peg.230

3. Isocitrate Dehydrogenase (NADP) (ICDHy)
   Isocitrate + NADP+ -> 2-Oxoglutarate + CO2 + NADPH  (cytosol)
   Genes: 525367.9.peg.319

4. aconitase (half-reaction A, Citrate hydro-lyase) (ACONTa), EC 4.2.1.3
   Citrate <-> cis-Aconitate + H2O  (cytosol)
   Genes: 525367.9.peg.230

5. fumarate reductase (FRD7)
   Fumarate + Ubiquinol-8 -> Ubiquinone-8 + Succinate  (cytosol)

6. Fumarase (FUM), EC 4.2.1.2
   Fumarate + H2O <-> (S)-malate(2-)  (cytosol)
   Genes: 525367.9.peg.697

7. malic enzyme (NAD) (ME1), EC 1.1.1.38, 1.1.1.39
   (S)-malate(2-) + NAD+ -> CO2 + NADH + pyruvate  (cytosol)
   Genes: 525367.9.peg.1414

8. pyruvate carboxylase (PC), EC 6.4.1.1
   ATP + Bicarbonate + pyruvate -> ADP + H+ + Oxaloacetate + phosphate  (cytosol)
   Genes: 525367.9.peg.73

9. Oxaloacetate synthase, reversible (OAASr)
   Citrate + CoA + H+ <-> Acetyl-CoA + H2O + Oxaloacetate  (cytosol)
   Genes: 525367.9.peg.318